749219.3 (emmamglass/Bacterial_Pathogens_GENRE_Database): Drug metabolism - cytochrome P450
Organism: Moraxella catarrhalis RH4
4 reactions and 6 genes.
The model file names no subsystems; reactions are grouped by the subsystem or pathway that their identifiers have in BiGG, VMH, KEGG or MetaCyc, so a group may be only a fragment of its pathway.
Gene identifiers with a prefix, such as mct:MCR_1056, appear to be sequence matches in KEGG and can belong to other species.

- Aldophosphamide + GSH <=> 4-Glutathionyl cyclophosphamide + H2O in the cytosol. 4-Glutathionyl Cyclophosphamide Hydrolase (EC 2.5.1.18), encoded by mct:MCR_1056 or hoh:Hoch_1299 or mpro:BJP34_23670.
- 2-Phenyl-1,3-propanediol monocarbamate + NAD <=> 3-Carbamoyl-2-phenylpropionaldehyde + NADH + H+ in the cytosol. 2-phenyl-1,3-propanediol monocarbamate:NAD+ oxidoreductase (EC 1.1.1.1), encoded by bmu:Bmul_5179 or ptb:DER53_04130 or mct:MCR_0444.
- 4-Hydroxy-5-phenyltetrahydro-1,3-oxazin-2-one + NAD => 5-Phenyl-1,3-oxazinane-2,4-dione + NADH + H+ in the cytosol. 4-hydroxy-5-phenyltetrahydro-1,3-oxazin-2-one:NAD+ oxidoreductase (EC 1.1.1.1), encoded by bmu:Bmul_5179 or ptb:DER53_04130 or mct:MCR_0444.
- NADH + H+ + Aldophosphamide <=> Alcophosphamide + NAD in the cytosol. alcophosphamide:NAD+ oxidoreductase (EC 1.1.1.1), encoded by bmu:Bmul_5179 or ptb:DER53_04130 or mct:MCR_0444.

Genes: mct:MCR_1056, hoh:Hoch_1299, mpro:BJP34_23670, bmu:Bmul_5179, ptb:DER53_04130, mct:MCR_0444